Cardiolipin Biosynthesis CL(13:0/i-20:0/21:0/21:0) (SMP0198640)

Organism: Homo sapiens
Category: Metabolic

Summary
Cardiolipin (CL) is an important component of the inner mitochondrial membrane where it constitutes about 20% of the total lipid composition. It is essential for the optimal function of numerous enzymes that are involved in mitochondrial energy metabolism (Wikipedia). Cardiolipin biosynthesis occurs mainly in the mitochondria, but there also exists an alternative synthesis route for CDP-diacylglycerol that takes place in the endoplasmic reticulum. This second route may supplement this pathway. All membrane-localized enzymes are coloured dark green in the image. First, dihydroxyacetone phosphate (or glycerone phosphate) from glycolysis is used by the cytosolic enzyme glycerol-3-phosphate dehydrogenase [NAD(+)] to synthesize sn-glycerol 3-phosphate. Second, the mitochondrial outer membrane enzyme glycerol-3-phosphate acyltransferase esterifies an acyl-group to the sn-1 position of sn-glycerol 3-phosphate to form 1-acyl-sn-glycerol 3-phosphate (lysophosphatidic acid or LPA). Third, the enzyme 1-acyl-sn-glycerol-3-phosphate acyltransferase converts LPA into phosphatidic acid (PA or 1,2-diacyl-sn-glycerol 3-phosphate) by esterifying an acyl-group to the sn-2 position of the glycerol backbone. PA is then transferred to the inner mitochondrial membrane to continue cardiolipin synthesis. Fourth, magnesium-dependent phosphatidate cytidylyltransferase catalyzes the conversion of PA into CDP-diacylglycerol. Fifth, CDP-diacylglycerol--glycerol-3-phosphate 3-phosphatidyltransferase synthesizes phosphatidylglycerophosphate (PGP). Sixth, phosphatidylglycerophosphatase and protein-tyrosine phosphatase dephosphorylates PGP to form phosphatidylglycerol (PG). Last, cardiolipin synthase catalyzes the synthesis of cardiolipin by transferring a phosphatidyl group from a second CDP-diacylglycerol to PG. It requires a divalent metal cation cofactor.

References
PMID 16678169, PMID 21173190, PMID 22409430, PMID 18238778, PMID 16460752, PMID 24549054, PMID 7772607, PMID 14702039, PMID 17974005